One subsystem of Aliivibrio_sp_A10_bc56_testmultiplegenomes (TheMEMOLab/SalmonMicrobialGenomeAtlas_SMGA), a genome-scale metabolic model of an organism or community that the file does not name: 17 reactions and 10 genes.

1. Cobinamide adenyltransferase, EC 2.5.1.17
   ATP + Cobinamide + H+ <=> Adenosyl cobinamide + triphosphate(5-)  (cytosol)
   Genes: Aliivibrio_sp._A10_bc56__testmultiplegenomes.RAST.CDS.3859 or (Aliivibrio_sp._A10_bc56__testmultiplegenomes.RAST.CDS.4006 or Aliivibrio_sp._A10_bc56__testmultiplegenomes.RAST.CDS.240)

2. Adenosyl cobinamide kinase, EC 2.7.1.156
   Adenosyl cobinamide + ATP => Adenosyl cobinamide phosphate + ADP + H+  (cytosol)
   Genes: Aliivibrio_sp._A10_bc56__testmultiplegenomes.RAST.CDS.2240

3. Adenosyl cobinamide phosphate guanyltransferase, EC 2.7.7.62
   Adenosyl cobinamide phosphate + GTP + H+ => Adenosine-GDP-cobinamide + Diphosphate  (cytosol)

4. Adenosylcobalamin 5-phosphate synthase, EC 2.7.8.26
   Adenosine-GDP-cobinamide + N1-(alpha-D-ribosyl)-5,6-dimethylbenzimidazole => Adenosylcobalamin + GMP + H+  (cytosol)

5. cob(I)alamin adenosyltransferase, EC 2.5.1.17
   ATP + Cob(I)alamin + H+ <=> Adenosylcobalamin + triphosphate(5-)  (cytosol)
   Genes: Aliivibrio_sp._A10_bc56__testmultiplegenomes.RAST.CDS.3859 or (Aliivibrio_sp._A10_bc56__testmultiplegenomes.RAST.CDS.240 or Aliivibrio_sp._A10_bc56__testmultiplegenomes.RAST.CDS.4006)

6. Adenosyl cobinamide kinase (GTP)
   Adenosyl cobinamide + GTP => Adenosyl cobinamide phosphate + GDP + H+  (cytosol)
   Genes: Aliivibrio_sp._A10_bc56__testmultiplegenomes.RAST.CDS.2240

7. Oxygen Independent coproporphyrinogen-III oxidase, EC 1.3.98.3, 1.3.99.22
   2 S-Adenosyl-L-methionine + Coproporphyrinogen III => 2 CO2 + 2 5-Deoxyadenosine + 2 L-methionine + Protoporphyrinogen IX  (cytosol)
   Genes: Aliivibrio_sp._A10_bc56__testmultiplegenomes.RAST.CDS.1147

8. protoporphyrinogen oxidase (anaerobic), EC 1.3.3.4
   3 Fumarate + Protoporphyrinogen IX => Protoporphyrin + 3 Succinate  (cytosol)
   Genes: Aliivibrio_sp._A10_bc56__testmultiplegenomes.RAST.CDS.1099

9. cob(I)yrinic acid a,c-diamide adenosyltransferase, EC 2.5.1.17
   ATP + Cob(I)yrinate a,c diamide + H+ => Adenosyl cobyrinate diamide + triphosphate(5-)  (cytosol)
   Genes: Aliivibrio_sp._A10_bc56__testmultiplegenomes.RAST.CDS.3859 or (Aliivibrio_sp._A10_bc56__testmultiplegenomes.RAST.CDS.4006 or Aliivibrio_sp._A10_bc56__testmultiplegenomes.RAST.CDS.240)

10. adenosylcobyric acid synthase (glutamine-hydrolysing), EC 6.3.5.10
   Adenosyl cobyrinate diamide + 4 ATP + 4 L-glutamine + 4 H2O => adenosyl-cobyric acid + 4 ADP + 4 L-glutamate + 4 H+ + 4 phosphate  (cytosol)
   Genes: Aliivibrio_sp._A10_bc56__testmultiplegenomes.RAST.CDS.3762

11. adenosylcobinamide-phosphate synthase, EC 6.3.1.10
   adenosyl-cobyric acid + 1-Aminopropan-2-ol + ATP => Adenosyl cobinamide + ADP + H+ + phosphate  (cytosol)
   Genes: Aliivibrio_sp._A10_bc56__testmultiplegenomes.RAST.CDS.1522

12. adenosylcobinamide-phosphate synthase, EC 6.3.1.10
   adenosyl-cobyric acid + D-1-Aminopropan-2-ol O-phosphate + ATP => Adenosyl cobinamide phosphate + ADP + H+ + phosphate  (cytosol)
   Genes: Aliivibrio_sp._A10_bc56__testmultiplegenomes.RAST.CDS.1522

13. alpha-ribazole 5-phosphate phosphatase, EC 3.1.3.73
   N1-(5-Phospho-alpha-D-ribosyl)-5,6-dimethylbenzimidazole + H2O => phosphate + N1-(alpha-D-ribosyl)-5,6-dimethylbenzimidazole  (cytosol)

14. S adenosyl L methionine uroporphyrinogen III C methyltransferase
   S-Adenosyl-L-methionine + Uroporphyrinogen III <=> S-Adenosyl-L-homocysteine + H+ + Precorrin 1  (cytosol)
   Genes: Aliivibrio_sp._A10_bc56__testmultiplegenomes.RAST.CDS.1852

15. S adenosyl L methionine precorrin 1 C methyltransferase
   S-Adenosyl-L-methionine + Precorrin 1 <=> S-Adenosyl-L-homocysteine + dihydrosirohydrochlorin  (cytosol)
   Genes: Aliivibrio_sp._A10_bc56__testmultiplegenomes.RAST.CDS.1852

16. sirohydrochlorin dehydrogenase (NAD), EC 1.3.1.76
   dihydrosirohydrochlorin + NAD+ => H+ + NADH + sirohydrochlorin  (cytosol)
   Genes: Aliivibrio_sp._A10_bc56__testmultiplegenomes.RAST.CDS.15

17. sirohydrochlorin ferrochelatase, EC 4.99.1.4
   Fe2+ + sirohydrochlorin => 3 H+ + Siroheme  (cytosol)
   Genes: Aliivibrio_sp._A10_bc56__testmultiplegenomes.RAST.CDS.15

Subsystem: Vitamin B12 metabolism